Cardiolipin Biosynthesis CL(a-13:0/i-16:0/a-13:0/i-24:0) (SMP0046580, PW047486)

Organism: Homo sapiens
Category: Disease

Description
Cardiolipin (CL) is an important component of the inner mitochondrial membrane where it constitutes about 20% of the total lipid composition. It is essential for the optimal function of numerous enzymes that are involved in mitochondrial energy metabolism. (Wikipedia) Cardiolipin biosynthesis occurs mainly in the mitochondria, but there also exists an alternative synthesis route for CDP-diacylglycerol that takes place in the endoplasmic reticulum. This second route may supplement this pathway. All membrane-localized enzymes are coloured dark green in the image. First, dihydroxyacetone phosphate (or glycerone phosphate) from glycolysis is used by the cytosolic enzyme glycerol-3-phosphate dehydrogenase [NAD(+)] to synthesize sn-glycerol 3-phosphate. Second, the mitochondrial outer membrane enzyme glycerol-3-phosphate acyltransferase esterifies an acyl-group to the sn-1 position of sn-glycerol 3-phosphate to form 1-acyl-sn-glycerol 3-phosphate (lysophosphatidic acid or LPA). Third, the enzyme 1-acyl-sn-glycerol-3-phosphate acyltransferase converts LPA into phosphatidic acid (PA or 1,2-diacyl-sn-glycerol 3-phosphate) by esterifying an acyl-group to the sn-2 position of the glycerol backbone. PA is then transferred to the inner mitochondrial membrane to continue cardiolipin synthesis. Fourth, magnesium-dependent phosphatidate cytidylyltransferase catalyzes the conversion of PA into CDP-diacylglycerol. Fifth, CDP-diacylglycerol--glycerol-3-phosphate 3-phosphatidyltransferase synthesizes phosphatidylglycerophosphate (PGP). Sixth, phosphatidylglycerophosphatase and protein-tyrosine phosphatase dephosphorylates PGP to form phosphatidylglycerol (PG). Last, cardiolipin synthase catalyzes the synthesis of cardiolipin by transferring a phosphatidyl group from a second CDP-diacylglycerol to PG. It requires a divalent metal cation cofactor. Newly synthesized cardiolipins undergo remodeling, a process carried out by the enzyme tafazzin. A mutated tafazzin gene disrupts this post-synthetic remodeling and causes Barth syndrome (BTHS), an X-linked human disease (PMID: 16973164). BTHS patients seem to lack acyl specificity and consequently, many potential cardiolipin species can exist (PMID: 16226238).

Proteins
Phosphatidate cytidylyltransferase 2 (CDS2, O95674); Cardiolipin synthase (CRLS1, Q9UJA2); CDP-diacylglycerol--glycerol-3-phosphate 3-phosphatidyltransferase, mitochondrial (PGS1, Q32NB8); Glycerol-3-phosphate acyltransferase 1, mitochondrial (GPAM, Q9HCL2); Glycerol-3-phosphate dehydrogenase [NAD(+)], cytoplasmic (GPD1, P21695); Phosphatidylglycerophosphatase and protein-tyrosine phosphatase 1 (PTPMT1, Q8WUK0); 1-acyl-sn-glycerol-3-phosphate acyltransferase epsilon (AGPAT5, Q9NUQ2)

Metabolites
Anteisotridecanoyl-CoA; CDP-DG(a-13:0/i-16:0); CDP-DG(a-13:0/i-24:0); CL(a-13:0/i-16:0/a-13:0/i-24:0); Coenzyme A; Cytidine monophosphate; Cytidine triphosphate; Dihydroxyacetone phosphate; Glycerol 3-phosphate; Hydrogen Ion; Isohexadecanoyl-CoA; LPA(a-13:0/0:0); NAD; NADH; PA(a-13:0/i-16:0); PG(a-13:0/i-16:0); PGP(a-13:0/i-16:0); Phosphate; Pyrophosphate; Water

Reactions
1. NADH + Dihydroxyacetone phosphate + Hydrogen Ion => NAD + Glycerol 3-phosphate; enzyme: Glycerol-3-phosphate dehydrogenase [NAD(+)], cytoplasmic (GPD1)
2. Anteisotridecanoyl-CoA + Glycerol 3-phosphate => Coenzyme A + LPA(a-13:0/0:0); enzyme: Glycerol-3-phosphate acyltransferase 1, mitochondrial (GPAM)
3. Isohexadecanoyl-CoA + LPA(a-13:0/0:0) => Coenzyme A + PA(a-13:0/i-16:0); enzyme: 1-acyl-sn-glycerol-3-phosphate acyltransferase epsilon (AGPAT5)
4. Cytidine triphosphate + PA(a-13:0/i-16:0) => CDP-DG(a-13:0/i-16:0) + Pyrophosphate; enzyme: Phosphatidate cytidylyltransferase 2 (CDS2); EC 2.7.7.41
5. CDP-DG(a-13:0/i-16:0) + Glycerol 3-phosphate => Cytidine monophosphate + PGP(a-13:0/i-16:0); enzyme: CDP-diacylglycerol--glycerol-3-phosphate 3-phosphatidyltransferase, mitochondrial (PGS1); EC 2.7.8.5
6. Water + PGP(a-13:0/i-16:0) => Phosphate + PG(a-13:0/i-16:0); enzyme: Phosphatidylglycerophosphatase and protein-tyrosine phosphatase 1 (PTPMT1)
7. CDP-DG(a-13:0/i-24:0) + PG(a-13:0/i-16:0) => Cytidine monophosphate + CL(a-13:0/i-16:0/a-13:0/i-24:0); enzyme: Cardiolipin synthase (CRLS1)

Linked pathways
Glycolysis via Dihydroxyacetone phosphate

References
PMID 16678169, PMID 21173190, PMID 22409430, PMID 18238778, PMID 16460752, PMID 24549054, PMID 7772607, PMID 14702039, PMID 17974005